Multi-compartment Sulcia-Zinderia-Clastoptera model (na423/symbiosis_Warburg): Vitamin B3 (niacin) metabolism
Organism: an organism or community that the file does not name
8 reactions.

- H2O + Nicotinamide D-ribonucleotide → Phosphate + N-Ribosylnicotinamide in the clastoptera. CLA_NARP (EC 3.1.3.5), no gene assigned.
- ATP + H+ + Nicotinamide D-ribonucleotide ⇌ Nicotinamide adenine dinucleotide + Diphosphate in the clastoptera. CLA_NMNAT (EC 2.7.7.1, 2.7.7.18), no gene assigned.
- ATP + H2O + Nicotinate + 5-Phospho-alpha-D-ribose 1-diphosphate ⇌ ADP + Nicotinate D-ribonucleotide + Phosphate + Diphosphate in the clastoptera. CLA_NCTPPRT (EC 6.3.4.21), no gene assigned.
- H2O + Nicotinate D-ribonucleotide → Nicotinate D-ribonucleoside + Phosphate in the clastoptera. CLA_NRPH (EC 3.1.3.5), no gene assigned.
- ATP + H+ + Nicotinate D-ribonucleotide ⇌ Deamino-NAD+ + Diphosphate in the clastoptera. CLA_ANNA (EC 2.7.7.1, 2.7.7.18), no gene assigned.
- ATP + Deamino-NAD+ + L-Glutamine + H2O → AMP + L-Glutamate + H+ + Nicotinamide adenine dinucleotide + Diphosphate in the clastoptera. CLA_DNGAL (EC 6.3.5.1), no gene assigned.
- ATP + Nicotinamide adenine dinucleotide → ADP + H+ + Nicotinamide adenine dinucleotide phosphate in the clastoptera. CLA_NADK (EC 2.7.1.23), no gene assigned.
- Nicotinamide adenine dinucleotide + Nicotinamide adenine dinucleotide phosphate - reduced ⇌ Nicotinamide adenine dinucleotide - reduced + Nicotinamide adenine dinucleotide phosphate in the clastoptera. CLA_NNOR (EC 1.6.1.2), no gene assigned.